AGORA2 Streptococcus agalactiae GB00884: Fatty acid synthesis
Organism: Streptococcus agalactiae GB00884
120 reactions and 9 genes.

reaction | equation | compartment | EC | gene rule | PMID
3OAS10M11: 10-methyl-undecanoyl-ACPmalonyl-[acyl-carrier-protein] C-acyltransferase (decarboxylating) | 10-methyl-undecanoyl-ACP + H+ + Malonyl-[acyl-carrier protein] => 12-methyl-3-oxo-tridecanoyl-ACP + acyl carrier protein + CO2 | cytosol | 2.3.1.41 | (SAG0344_RS113495 or SAG0344_RS118515) and SAG0344_RS118490 | -
3OAR12M13: 12-methyl-3-oxo-tridecanoyl-ACPNADP+ oxidoreductase | 12-methyl-3-oxo-tridecanoyl-ACP + H+ + NADPH <=> 12-methyl-3-hydroxy-tridecanoyl-ACP + NADP+ | cytosol | 1.1.1.100 | SAG0344_RS118510 or SAG0344_RS113460 | -
3OAS12M13: 12-methyl-tridecanoyl-ACPmalonyl-[acyl-carrier-protein] C-acyltransferase (decarboxylating) | 12-methyl-tridecanoyl-ACP + H+ + Malonyl-[acyl-carrier protein] => 14-methyl-3-oxo-pentadecanoyl-ACP + acyl carrier protein + CO2 | cytosol | 2.3.1.41 | SAG0344_RS118490 and (SAG0344_RS118515 or SAG0344_RS113495) | -
3OAR14M15: 14-methyl-3-oxo-pentadecanoyl-ACPNADP+ oxidoreductase | 14-methyl-3-oxo-pentadecanoyl-ACP + H+ + NADPH <=> 14-methyl-3-hydroxy-pentadecanoyl-ACP + NADP+ | cytosol | 1.1.1.100 | SAG0344_RS113460 or SAG0344_RS118510 | -
3OAS2M3: 2-methylpropionyl-ACPmalonyl-[acyl-carrier-protein] C-acyltransferase (decarboxylating) | 2-methylpropionyl-ACP,isobutyryl-ACP + H+ + Malonyl-[acyl-carrier protein] => 4-methyl-3-oxo-pentanoyl-ACP + acyl carrier protein + CO2 | cytosol | 2.3.1.41 | (SAG0344_RS113495 or SAG0344_RS118515) and SAG0344_RS118490 | -
3OAR4M5: 4-methyl-3-oxo-pentanoyl-ACPNADP+ oxidoreductase | 4-methyl-3-oxo-pentanoyl-ACP + H+ + NADPH <=> 4-methyl-3-hydroxy-pentanoyl-ACP + NADP+ | cytosol | 1.1.1.100 | SAG0344_RS118510 or SAG0344_RS113460 | -
3OAS3M4: 3-methylbutanoyl-ACPmalonyl-[acyl-carrier-protein] C-acyltransferase (decarboxylating) | 3-methylbutanoyl-ACP,isovaleryl-ACP + H+ + Malonyl-[acyl-carrier protein] => 5-methyl-3-oxo-hexanoyl-ACP + acyl carrier protein + CO2 | cytosol | 2.3.1.41 | SAG0344_RS118490 and (SAG0344_RS118515 or SAG0344_RS113495) | -
3OAR5M6: 5-methyl-3-oxo-hexanoyl-ACPNADP+ oxidoreductase | 5-methyl-3-oxo-hexanoyl-ACP + H+ + NADPH <=> 5-methyl-3-hydroxy-hexanoyl-ACP + NADP+ | cytosol | 1.1.1.100 | SAG0344_RS118510 or SAG0344_RS113460 | -
3HAD5M6: 5-methyl-3-hydroxy-hexanoyl-ACP hydro-lyase | 5-methyl-3-hydroxy-hexanoyl-ACP => 5-methyl-trans-hex-2-enoyl-ACP + H2O | cytosol | 4.2.1.59 | - | -
EAR5M6: 5mthex2eACP[c][e]:nad[c]P+ oxidoreductase (A-specific) | 5-methyl-trans-hex-2-enoyl-ACP + H+ + NADPH => 5-methyl-hexanoyl-ACP + NADP+ | cytosol | 1.3.1.10 | - | -
3OAS5M6: 5-methyl-hexanoyl-ACPmalonyl-[acyl-carrier-protein] C-acyltransferase (decarboxylating) | 5-methyl-hexanoyl-ACP + H+ + Malonyl-[acyl-carrier protein] => 7-methyl-3-oxo-octanoyl-ACP + acyl carrier protein + CO2 | cytosol | 2.3.1.41 | (SAG0344_RS113495 or SAG0344_RS118515) and SAG0344_RS118490 | -
3OAR7M8: 7-methyl-3-oxo-octanoyl-ACPNADP+ oxidoreductase | 7-methyl-3-oxo-octanoyl-ACP + H+ + NADPH <=> 7-methyl-3-hydroxy-octanoyl-ACP + NADP+ | cytosol | 1.1.1.100 | SAG0344_RS118510 or SAG0344_RS113460 | -
3HAD7M8: 7-methyl-3-hydroxy-octanoyl-ACP hydro-lyase | 7-methyl-3-hydroxy-octanoyl-ACP => 7-methyl-trans-oct-2-enoyl-ACP + H2O | cytosol | 4.2.1.59 | - | -
EAR7M8: 7mtoct2eACP[c][e]:nad[c]P+ oxidoreductase (A-specific) | 7-methyl-trans-oct-2-enoyl-ACP + H+ + NADPH => 7-methyl-octanoyl-ACP + NADP+ | cytosol | 1.3.1.10 | - | -
3OAS7M8: 7-methyl-octanoyl-ACPmalonyl-[acyl-carrier-protein] C-acyltransferase (decarboxylating) | 7-methyl-octanoyl-ACP + H+ + Malonyl-[acyl-carrier protein] => 9-methyl-3-oxo-decanoyl-ACP + acyl carrier protein + CO2 | cytosol | 2.3.1.41 | (SAG0344_RS118515 or SAG0344_RS113495) and SAG0344_RS118490 | -
3OAR9M10: 9-methyl-3-oxo-decanoyl-ACPNADP+ oxidoreductase | 9-methyl-3-oxo-decanoyl-ACP + H+ + NADPH <=> 9-methyl-3-hydroxy-decanoyl-ACP + NADP+ | cytosol | 1.1.1.100 | SAG0344_RS118510 or SAG0344_RS113460 | -
3HAD9M10: 9-methyl-3-hydroxy-decanoyl-ACP hydro-lyase | 9-methyl-3-hydroxy-decanoyl-ACP => 9-methyl-trans-dec-2-enoyl-ACP + H2O | cytosol | 4.2.1.59 | - | -
EAR9M10x: 9-methyl-trans-dec-2-enoyl-ACPNAD+ oxidoreductase (A-specific) | 9-methyl-trans-dec-2-enoyl-ACP + H+ + NADH => 9-methyl-decanoyl-ACP + NAD+ | cytosol | 1.3.1.9 | - | -
3OAS9M10: 9-methyl-decanoyl-ACPmalonyl-[acyl-carrier-protein] C-acyltransferase (decarboxylating) | 9-methyl-decanoyl-ACP + H+ + Malonyl-[acyl-carrier protein] => 11-methyl-3-oxo-dodecanoyl-ACP + acyl carrier protein + CO2 | cytosol | 2.3.1.41 | (SAG0344_RS118515 or SAG0344_RS113495) and SAG0344_RS118490 | -
3OAR11M12: 11-methyl-3-oxo-dodecanoyl-ACPNADP+ oxidoreductase | 11-methyl-3-oxo-dodecanoyl-ACP + H+ + NADPH <=> 11-methyl-3-hydroxy-dodecanoyl-ACP + NADP+ | cytosol | 1.1.1.100 | SAG0344_RS118510 or SAG0344_RS113460 | -
3HAD11M12: 11-methyl-3-hydroxy-dodecanoyl-ACP hydro-lyase | 11-methyl-3-hydroxy-dodecanoyl-ACP => 11-methyl-trans-dodec-2-enoyl-ACP + H2O | cytosol | 4.2.1.59 | - | -
EAR11M12x: 11-methyl-trans-dodec-2-enoyl-ACPNAD+ oxidoreductase (A-specific) | 11-methyl-trans-dodec-2-enoyl-ACP + H+ + NADH => 11-methyl-dodecanoyl-ACP + NAD+ | cytosol | 1.3.1.9 | - | -
3OAS11M12: 11-methyl-dodecanoyl-ACPmalonyl-[acyl-carrier-protein] C-acyltransferase (decarboxylating) | 11-methyl-dodecanoyl-ACP + H+ + Malonyl-[acyl-carrier protein] => 13-methyl-3-oxo-tetra-decanoyl-ACP + acyl carrier protein + CO2 | cytosol | 2.3.1.41 | SAG0344_RS118490 and (SAG0344_RS118515 or SAG0344_RS113495) | -
3OAR13M14: 13-methyl-3-oxo-tetra-decanoyl-ACPNADP+ oxidoreductase | 13-methyl-3-oxo-tetra-decanoyl-ACP + H+ + NADPH <=> 13-methyl-3-hydroxy-tetra-decanoyl-ACP + NADP+ | cytosol | 1.1.1.100 | SAG0344_RS118510 or SAG0344_RS113460 | -
3HAD13M14: 13-methyl-3-hydroxy-tetra-decanoyl-ACP hydro-lyase | 13-methyl-3-hydroxy-tetra-decanoyl-ACP => 13-methyl-trans-tetra-dec-2-enoyl-ACP + H2O | cytosol | 4.2.1.59 | - | -
EAR13M14x: 13-methyl-trans-tetra-dec-2-enoyl-ACPNAD+ oxidoreductase (A-specific) | 13-methyl-trans-tetra-dec-2-enoyl-ACP + H+ + NADH => 13-methyl-tetra-decanoyl-ACP + NAD+ | cytosol | 1.3.1.9 | - | -
3OAS13M14: 13-methyl-tetra-decanoyl-ACPmalonyl-[acyl-carrier-protein] C-acyltransferase (decarboxylating) | 13-methyl-tetra-decanoyl-ACP + H+ + Malonyl-[acyl-carrier protein] => 15-methyl-3-oxo-hexa-decanoyl-ACP + acyl carrier protein + CO2 | cytosol | 2.3.1.41 | SAG0344_RS118490 and (SAG0344_RS118515 or SAG0344_RS113495) | -
3OAR15M16: 15-methyl-3-oxo-hexa-decanoyl-ACPNADP+ oxidoreductase | 15-methyl-3-oxo-hexa-decanoyl-ACP + H+ + NADPH <=> 15-methyl-3-hydroxy-hexa-decanoyl-ACP + NADP+ | cytosol | 1.1.1.100 | SAG0344_RS113460 or SAG0344_RS118510 | -
3HAD15M16: 15-methyl-3-hydroxy-hexa-decanoyl-ACP hydro-lyase | 15-methyl-3-hydroxy-hexa-decanoyl-ACP => 15-methyl-trans-hexa-dec-2-enoyl-ACP + H2O | cytosol | 4.2.1.59 | - | -
EAR15M16: 15mtpalm2eACP[c][e]:nad[c]P+ oxidoreductase (A-specific) | 15-methyl-trans-hexa-dec-2-enoyl-ACP + H+ + NADPH => 15-methyl-hexa-decanoyl-ACP + NADP+ | cytosol | 1.3.1.10 | - | -
3OAS4M3O6: 4-methyl-3-oxo-hexanoyl-ACPmalonyl-[acyl-carrier-protein] C-acyltransferase (decarboxylating) | 2-methylbutanoyl-ACP,2-methylbutyryl-ACP + H+ + Malonyl-[acyl-carrier protein] => 4-methyl-3-oxo-hexanoyl-ACP + acyl carrier protein + CO2 | cytosol | 2.3.1.41 | SAG0344_RS118490 and (SAG0344_RS118515 or SAG0344_RS113495) | -
3OAR4M6: 4-methyl-3-oxo-hexanoyl-ACPNADP+ oxidoreductase | 4-methyl-3-oxo-hexanoyl-ACP + H+ + NADPH <=> 4-methyl-3-hydroxy-hexanoyl-ACP + NADP+ | cytosol | 1.1.1.100 | SAG0344_RS113460 or SAG0344_RS118510 | -
3HAD4M6: 4-methyl-3-hydroxy-hexanoyl-ACP hydro-lyase | 4-methyl-3-hydroxy-hexanoyl-ACP => 4-methyl-trans-hex-2-enoyl-ACP + H2O | cytosol | 4.2.1.59 | - | -
EAR4M6: 4mthex2eACP[c][e]:nad[c]P+ oxidoreductase (A-specific) | 4-methyl-trans-hex-2-enoyl-ACP + H+ + NADPH => 4-methyl-hexanoyl-ACP + NADP+ | cytosol | 1.3.1.10 | - | -
3OAS4M6: 4-methyl-hexanoyl-ACPmalonyl-[acyl-carrier-protein] C-acyltransferase (decarboxylating) | 4-methyl-hexanoyl-ACP + H+ + Malonyl-[acyl-carrier protein] => 6-methyl-3-oxo-octanoyl-ACP + acyl carrier protein + CO2 | cytosol | 2.3.1.41 | SAG0344_RS118490 and (SAG0344_RS118515 or SAG0344_RS113495) | -
3OAR6M8: 6-methyl-3-oxo-octanoyl-ACPNADP+ oxidoreductase | 6-methyl-3-oxo-octanoyl-ACP + H+ + NADPH <=> 6-methyl-3-hydroxy-octanoyl-ACP + NADP+ | cytosol | 1.1.1.100 | SAG0344_RS113460 or SAG0344_RS118510 | -
3HAD6M8: 6-methyl-3-hydroxy-octanoyl-ACP hydro-lyase | 6-methyl-3-hydroxy-octanoyl-ACP => 6-methyl-trans-oct-2-enoyl-ACP + H2O | cytosol | 4.2.1.59 | - | -
EAR6M8x: 6-methyl-trans-oct-2-enoyl-ACPNAD+ oxidoreductase (A-specific) | 6-methyl-trans-oct-2-enoyl-ACP + H+ + NADH => 6-methyl-octanoyl-ACP + NAD+ | cytosol | 1.3.1.9 | - | -
3OAS6M8: 6-methyl-octanoyl-ACPmalonyl-[acyl-carrier-protein] C-acyltransferase (decarboxylating) | 6-methyl-octanoyl-ACP + H+ + Malonyl-[acyl-carrier protein] => 8-methyl-3-oxo-decanoyl-ACP + acyl carrier protein + CO2 | cytosol | 2.3.1.41 | SAG0344_RS118490 and (SAG0344_RS113495 or SAG0344_RS118515) | -
3OAR8M10: 8-methyl-3-oxo-decanoyl-ACPNADP+ oxidoreductase | 8-methyl-3-oxo-decanoyl-ACP + H+ + NADPH <=> 8-methyl-3-hydroxy-decanoyl-ACP + NADP+ | cytosol | 1.1.1.100 | SAG0344_RS118510 or SAG0344_RS113460 | -
3HAD8M10: 8-methyl-3-hydroxy-decanoyl-ACP hydro-lyase | 8-methyl-3-hydroxy-decanoyl-ACP => 8-methyl-trans-dec-2-enoyl-ACP + H2O | cytosol | 4.2.1.59 | - | -
EAR8M10x: 8-methyl-trans-dec-2-enoyl-ACPNAD+ oxidoreductase (A-specific) | 8-methyl-trans-dec-2-enoyl-ACP + H+ + NADH => 8-methyl-decanoyl-ACP + NAD+ | cytosol | 1.3.1.9 | - | -
3OAS8M10: 8-methyl-decanoyl-ACPmalonyl-[acyl-carrier-protein] C-acyltransferase (decarboxylating) | 8-methyl-decanoyl-ACP + H+ + Malonyl-[acyl-carrier protein] => 10-methyl-3-oxo-dodecanoyl-ACP + acyl carrier protein + CO2 | cytosol | 2.3.1.41 | (SAG0344_RS118515 or SAG0344_RS113495) and SAG0344_RS118490 | -
3OAR10M12: 10-methyl-3-oxo-dodecanoyl-ACPNADP+ oxidoreductase | 10-methyl-3-oxo-dodecanoyl-ACP + H+ + NADPH <=> 10-methyl-3-hydroxy-dodecanoyl-ACP + NADP+ | cytosol | 1.1.1.100 | SAG0344_RS113460 or SAG0344_RS118510 | -
3HAD10M12: 10-methyl-3-hydroxy-dodecanoyl-ACP hydro-lyase | 10-methyl-3-hydroxy-dodecanoyl-ACP => 10-methyl-trans-dodec-2-enoyl-ACP + H2O | cytosol | 4.2.1.59 | - | -
EAR10M12: 10mtddec2eACP[c][e]:nad[c]P+ oxidoreductase (A-specific) | 10-methyl-trans-dodec-2-enoyl-ACP + H+ + NADPH => 10-methyl-dodecanoyl-ACP + NADP+ | cytosol | 1.3.1.10 | - | -
3OAS10M12: 10-methyl-dodecanoyl-ACPmalonyl-[acyl-carrier-protein] C-acyltransferase (decarboxylating) | 10-methyl-dodecanoyl-ACP + H+ + Malonyl-[acyl-carrier protein] => 12-methyl-3-oxo-tetra-decanoyl-ACP + acyl carrier protein + CO2 | cytosol | 2.3.1.41 | SAG0344_RS118490 and (SAG0344_RS113495 or SAG0344_RS118515) | -
3OAR12M14: 12-methyl-3-oxo-tetra-decanoyl-ACPNADP+ oxidoreductase | 12-methyl-3-oxo-tetra-decanoyl-ACP + H+ + NADPH <=> 12-methyl-3-hydroxy-tetra-decanoyl-ACP + NADP+ | cytosol | 1.1.1.100 | SAG0344_RS113460 or SAG0344_RS118510 | -
3HAD12M14: 12-methyl-3-hydroxy-tetra-decanoyl-ACP hydro-lyase | 12-methyl-3-hydroxy-tetra-decanoyl-ACP => 12-methyl-trans-tetra-dec-2-enoyl-ACP + H2O | cytosol | 4.2.1.59 | - | -
EAR12M14x: 12-methyl-trans-tetra-dec-2-enoyl-ACPNAD+ oxidoreductase (A-specific) | 12-methyl-trans-tetra-dec-2-enoyl-ACP + H+ + NADH => 12-methyl-tetra-decanoyl-ACP + NAD+ | cytosol | 1.3.1.9 | - | -
3OAS12M14: 12-methyl-tetra-decanoyl-ACPmalonyl-[acyl-carrier-protein] C-acyltransferase (decarboxylating) | 12-methyl-tetra-decanoyl-ACP + H+ + Malonyl-[acyl-carrier protein] => 14-methyl-3-oxo-hexa-decanoyl-ACP + acyl carrier protein + CO2 | cytosol | 2.3.1.41 | (SAG0344_RS113495 or SAG0344_RS118515) and SAG0344_RS118490 | -
3OAR14M16: 14-methyl-3-oxo-hexa-decanoyl-ACPNADP+ oxidoreductase | 14-methyl-3-oxo-hexa-decanoyl-ACP + H+ + NADPH <=> 14-methyl-3-hydroxy-hexa-decanoyl-ACP + NADP+ | cytosol | 1.1.1.100 | SAG0344_RS113460 or SAG0344_RS118510 | -
3HAD14M16: 14-methyl-3-hydroxy-hexa-decanoyl-ACP hydro-lyase | 14-methyl-3-hydroxy-hexa-decanoyl-ACP => 14-methyl-trans-hexa-dec-2-enoyl-ACP + H2O | cytosol | 4.2.1.59 | - | -
EAR14M16: 14mtpalm2eACP[c][e]:nad[c]P+ oxidoreductase (A-specific) | 14-methyl-trans-hexa-dec-2-enoyl-ACP + H+ + NADPH => 14-methyl-hexa-decanoyl-ACP + NADP+ | cytosol | 1.3.1.10 | - | -
3OAS4M5: 4-methyl-pentanoyl-ACPmalonyl-[acyl-carrier-protein] C-acyltransferase (decarboxylating) | 4-methyl-pentanoyl-ACP + H+ + Malonyl-[acyl-carrier protein] => 6-methyl-3-oxo-heptanoyl-ACP + acyl carrier protein + CO2 | cytosol | 2.3.1.41 | (SAG0344_RS113495 or SAG0344_RS118515) and SAG0344_RS118490 | -
3OAR6M7: 6-methyl-3-oxo-heptanoyl-ACPNADP+ oxidoreductase | 6-methyl-3-oxo-heptanoyl-ACP + H+ + NADPH <=> 6-methyl-3-hydroxy-heptanoyl-ACP + NADP+ | cytosol | 1.1.1.100 | SAG0344_RS118510 or SAG0344_RS113460 | -
3OAS6M7: 6-methyl-heptanoyl-ACPmalonyl-[acyl-carrier-protein] C-acyltransferase (decarboxylating) | 6-methyl-heptanoyl-ACP + H+ + Malonyl-[acyl-carrier protein] => 8-methyl-3-oxo-nonanoyl-ACP + acyl carrier protein + CO2 | cytosol | 2.3.1.41 | (SAG0344_RS118515 or SAG0344_RS113495) and SAG0344_RS118490 | -
3OAR8M9: 8-methyl-3-oxo-nonanoyl-ACPNADP+ oxidoreductase | 8-methyl-3-oxo-nonanoyl-ACP + H+ + NADPH <=> 8-methyl-3-hydroxy-nonanoyl-ACP + NADP+ | cytosol | 1.1.1.100 | SAG0344_RS118510 or SAG0344_RS113460 | -
3OAS8M9: 8-methyl-nonanoyl-ACPmalonyl-[acyl-carrier-protein] C-acyltransferase (decarboxylating) | 8-methyl-nonanoyl-ACP + H+ + Malonyl-[acyl-carrier protein] => 10-methyl-3-oxo-undecanoyl-ACP + acyl carrier protein + CO2 | cytosol | 2.3.1.41 | (SAG0344_RS118515 or SAG0344_RS113495) and SAG0344_RS118490 | -
3OAR10M11: 10-methyl-3-oxo-undecanoyl-ACPNADP+ oxidoreductase | 10-methyl-3-oxo-undecanoyl-ACP + H+ + NADPH <=> 10-methyl-3-hydroxy-undecanoyl-ACP + NADP+ | cytosol | 1.1.1.100 | SAG0344_RS118510 or SAG0344_RS113460 | -
ECOAH12: 3-hydroxyacyl-CoA dehydratase (3-hydroxyisobutyryl-CoA) | 2-Methylprop-2-enoyl-CoA + H2O => (S)-3-Hydroxyisobutyryl-CoA | cytosol | 4.2.1.17 | WP_000667365.1 | -
ECOAH9: 2-Methylprop-2-enoyl-CoA (2-Methylbut-2-enoyl-CoA) | 2-methylcrotonoyl-CoA(4-) + H2O <=> (2S,3S)-3-hydroxy-2-methylbutanoyl-CoA(4-) | cytosol | 4.2.1.17 | WP_000667365.1 | -
HACD9: 3-hydroxyacyl-CoA dehydrogenase (2-Methylacetoacetyl-CoA) | (2S,3S)-3-hydroxy-2-methylbutanoyl-CoA(4-) + NAD+ <=> 2-methylacetoacetyl-CoA(4-) + H+ + NADH | cytosol | 1.1.1.35 | (unknown gene and SAG0344_RS117015) or SAG0344_RS117015 | -
FACOAL140i: Fatty-Acid- Coenzyme A Ligase (Tetradecanoate) | ATP + CoA + tetradecanoate (n-C14:0) => AMP + Diphosphate + Tetradecanoyl-CoA (n-C14:0CoA) | cytosol | 6.2.1.3 | QOR44_RS02590 [WP_000894050.1] or SAG0344_RS112140 | -
FACOAL160i: C160 Fatty Acid Activation | ATP + CoA + Hexadecanoate (n-C16:0) => AMP + Palmitoyl-CoA (n-C16:0CoA) + Diphosphate | cytosol | 6.2.1.3 | SAG0344_RS112140 or QOR44_RS02590 [WP_000894050.1] | -
FACOAL161: Fatty-Acid- Coenzyme A Ligase (Hexadecenoate) | ATP + CoA + Hexadecenoate (n-C16:1) <=> AMP + Hexadecenoyl-CoA (n-C16:1CoA) + Diphosphate | cytosol | - | QOR44_RS02590 [WP_000894050.1] or SAG0344_RS112140 | -
FACOAL180i: C180 Fatty Acid Activation | ATP + CoA + octadecanoate (n-C18:0) => AMP + Diphosphate + Stearoyl-CoA (n-C18:0CoA) | cytosol | 6.2.1.3 | QOR44_RS02590 [WP_000894050.1] or SAG0344_RS112140 | -
FACOAL181i: C181 Fatty Acid Activation | ATP + CoA + octadecenoate (n-C18:1) => AMP + Octadecenoyl-CoA (n-C18:1CoA) + Diphosphate | cytosol | 6.2.1.3 | QOR44_RS02590 [WP_000894050.1] or SAG0344_RS112140 | -
FACOALAI15: fatty-acid--CoA ligase (ANTEISO15) | ATP + CoA + Fatty acid (Anteiso-C15:0) <=> fa4coa,Anteiso-C15:0 CoA Anteisopentadecanoyl-CoA + AMP + Diphosphate | cytosol | 6.2.1.3 | SAG0344_RS112140 or QOR44_RS02590 [WP_000894050.1] | -
FACOALAI17: fatty-acid--CoA ligase (ANTEISO17) | ATP + CoA + Fatty acid (Anteiso-C17:0) <=> fa12coa,Anteiso-C17:0 CoA Anteisoheptadecanoyl-CoA + AMP + Diphosphate | cytosol | 6.2.1.3 | SAG0344_RS112140 or QOR44_RS02590 [WP_000894050.1] | -
FACOALI14: fatty-acid--CoA ligase (ISO14) | ATP + CoA + Fatty acid (Iso-C14:0) <=> AMP + fa1coa,Iso-C14:0 CoA Isotetradecanoyl-CoA + Diphosphate | cytosol | 6.2.1.3 | SAG0344_RS112140 or QOR44_RS02590 [WP_000894050.1] | -
FACOALI15: fatty-acid--CoA ligase (ISO15) | ATP + CoA + Fatty acid (Iso-C15:0) <=> AMP + fa3coa,Iso-C15:0 CoA Isopentadecanoyl-CoA + Diphosphate | cytosol | 6.2.1.3 | SAG0344_RS112140 or QOR44_RS02590 [WP_000894050.1] | -
FACOALI16: fatty-acid--CoA ligase (ISO16) | ATP + CoA + Fatty acid (iso-C16:0) <=> AMP + fa6coa,Iso-C16:0 CoA Isohexadecanoyl-CoA + Diphosphate | cytosol | 6.2.1.3 | SAG0344_RS112140 or QOR44_RS02590 [WP_000894050.1] | -
FACOALI17: fatty-acid--CoA ligase (ISO17) | ATP + CoA + Fatty acid (Iso-C17:0) <=> AMP + fa11coa, Iso-C17:0 CoA Isoheptadecanoyl-CoA + Diphosphate | cytosol | 6.2.1.3 | QOR44_RS02590 [WP_000894050.1] or SAG0344_RS112140 | -
HACD1: 3-hydroxyacyl-CoA dehydrogenase (acetoacetyl-CoA) | Acetoacetyl-CoA + H+ + NADH <=> (S)-3-hydroxybutanoyl-CoA(4-) + NAD+ | cytosol | 1.1.1.35 | (SAG0344_RS117015 and unknown gene) or SAG0344_RS117015 | -
ECOAH1: 3-hydroxyacyl-CoA dehydratase (3-hydroxybutanoyl-CoA) | (S)-3-hydroxybutanoyl-CoA(4-) <=> crotonoyl-CoA(4-) + H2O | cytosol | 4.2.1.17 | WP_000667365.1 | -
HACD2: 3-hydroxyacyl-CoA dehydrogenase (3-oxohexanoyl-CoA) | 3-Oxohexanoyl-CoA + H+ + NADH <=> (S)-3-Hydroxyhexanoyl-CoA + NAD+ | cytosol | 1.1.1.35 | (unknown gene and SAG0344_RS117015) or SAG0344_RS117015 | -
HACD3: 3-hydroxyacyl-CoA dehydrogenase (3-oxooctanoyl-CoA) | 3-Oxooctanoyl-CoA + H+ + NADH <=> (S)-3-Hydroxyoctanoyl-CoA + NAD+ | cytosol | 1.1.1.35 | (unknown gene and SAG0344_RS117015) or SAG0344_RS117015 | -
ECOAH3: 3-hydroxyacyl-CoA dehydratase (3-hydroxyoctanoyl-CoA) | (S)-3-Hydroxyoctanoyl-CoA <=> H2O + trans-Oct-2-enoyl-CoA | cytosol | 4.2.1.17 | WP_000667365.1 | -
HACD4: 3-hydroxyacyl-CoA dehydrogenase (3-oxodecanoyl-CoA) | 3-Oxodecanoyl-CoA + H+ + NADH <=> (S)-3-Hydroxydecanoyl-CoA + NAD+ | cytosol | 1.1.1.35 | (unknown gene and SAG0344_RS117015) or SAG0344_RS117015 | -
ECOAH4: 3-hydroxyacyl-CoA dehydratase (3-hydroxydecanoyl-CoA) | (S)-3-Hydroxydecanoyl-CoA <=> trans-Dec-2-enoyl-CoA + H2O | cytosol | 4.2.1.17 | WP_000667365.1 | -
HACD5: 3-hydroxyacyl-CoA dehydrogenase (3-oxododecanoyl-CoA) | 3-Oxododecanoyl-CoA + H+ + NADH <=> (S)-3-Hydroxydodecanoyl-CoA + NAD+ | cytosol | 1.1.1.35 | (SAG0344_RS117015 and unknown gene) or SAG0344_RS117015 | -
ECOAH5: 3-hydroxyacyl-CoA dehydratase (3-hydroxydodecanoyl-CoA) | (S)-3-Hydroxydodecanoyl-CoA <=> trans-Dodec-2-enoyl-CoA + H2O | cytosol | 4.2.1.17 | WP_000667365.1 | -
HACD6: 3-hydroxyacyl-CoA dehydrogenase (3-oxotetradecanoyl-CoA) | 3-Oxotetradecanoyl-CoA + H+ + NADH <=> (S)-3-Hydroxytetradecanoyl-CoA + NAD+ | cytosol | 1.1.1.35 | (unknown gene and SAG0344_RS117015) or SAG0344_RS117015 | -
ECOAH6: 3-hydroxyacyl-CoA dehydratase (3-hydroxytetradecanoyl-CoA) | (S)-3-Hydroxytetradecanoyl-CoA <=> H2O + trans-Tetradec-2-enoyl-CoA | cytosol | 4.2.1.17 | WP_000667365.1 | -
HACD7: 3-hydroxyacyl-CoA dehydrogenase (3-oxohexadecanoyl-CoA) | 3-oxopalmitoyl-CoA(4-) + H+ + NADH <=> (S)-3-Hydroxyhexadecanoyl-CoA + NAD+ | cytosol | 1.1.1.35 | (SAG0344_RS117015 and unknown gene) or SAG0344_RS117015 | -
ECOAH7: 3-hydroxyacyl-CoA dehydratase (3-hydroxyhexadecanoyl-CoA) | (S)-3-Hydroxyhexadecanoyl-CoA <=> H2O + trans-Hexadec-2-enoyl-CoA | cytosol | 4.2.1.17 | WP_000667365.1 | -
HADPCOADH3: 3-hydroxyadipyl-CoA dehydrogenase (NADH) | (3S)-3-Hydroxyadipyl-CoA + NAD+ => H+ + NADH + 3-Oxoadipyl-CoA | cytosol | 1.1.1.35 | (SAG0344_RS117015 and unknown gene) or SAG0344_RS117015 | -
KAS14: beta-ketoacyl-ACP synthase | Acetyl-ACP + H+ + Malonyl-[acyl-carrier protein] => acyl carrier protein + Acetoacetyl-ACP + CO2 | cytosol | 2.3.1.41 | SAG0344_RS118490 and (SAG0344_RS118515 or SAG0344_RS113495) | -
3OAR40: 3-oxoacyl-[acyl-carrier-protein] reductase (n-C4:0) | Acetoacetyl-ACP + H+ + NADPH <=> (3R)-3-Hydroxyacyl-[acyl-carrier protein] + NADP+ | cytosol | 1.1.1.100 | SAG0344_RS118510 or SAG0344_RS113460 | -
3HAD40: 3-hydroxyacyl-[acyl-carrier-protein] dehydratase (n-C4:0) | (3R)-3-Hydroxyacyl-[acyl-carrier protein] => But-2-enoyl-[acyl-carrier protein] + H2O | cytosol | 4.2.1.59 | - | -
EAR40x: enoyl-[acyl-carrier-protein] reductase (NADH) (n-C4:0) | But-2-enoyl-[acyl-carrier protein] + H+ + NADH => Butyryl-ACP (n-C4:0ACP) + NAD+ | cytosol | 1.3.1.9 | - | -
3OAS60: 3-oxoacyl-[acyl-carrier-protein] synthase (n-C6:0) | Butyryl-ACP (n-C4:0ACP) + H+ + Malonyl-[acyl-carrier protein] => 3-Oxohexanoyl-[acyl-carrier protein] + acyl carrier protein + CO2 | cytosol | 2.3.1.41 | (SAG0344_RS113495 or SAG0344_RS118515) and SAG0344_RS118490 | -
3OAR60: 3-oxoacyl-[acyl-carrier-protein] reductase (n-C6:0) | 3-Oxohexanoyl-[acyl-carrier protein] + H+ + NADPH <=> (R)-3-Hydroxyhexanoyl-[acyl-carrier protein] + NADP+ | cytosol | 1.1.1.100 | SAG0344_RS118510 or SAG0344_RS113460 | -
3HAD60: 3-hydroxyacyl-[acyl-carrier-protein] dehydratase (n-C6:0) | (R)-3-Hydroxyhexanoyl-[acyl-carrier protein] => H2O + trans-Hex-2-enoyl-[acyl-carrier protein] | cytosol | 4.2.1.59 | - | -
EAR60x: enoyl-[acyl-carrier-protein] reductase (NADH) (n-C6:0) | H+ + NADH + trans-Hex-2-enoyl-[acyl-carrier protein] => Hexanoyl-ACP (n-C6:0ACP) + NAD+ | cytosol | 1.3.1.9 | - | -
3OAS80: 3-oxoacyl-[acyl-carrier-protein] synthase (n-C8:0) | H+ + Hexanoyl-ACP (n-C6:0ACP) + Malonyl-[acyl-carrier protein] => 3-Oxooctanoyl-[acyl-carrier protein] + acyl carrier protein + CO2 | cytosol | 2.3.1.41 | SAG0344_RS118490 and (SAG0344_RS113495 or SAG0344_RS118515) | -
3OAR80: 3-oxoacyl-[acyl-carrier-protein] reductase (n-C8:0) | 3-Oxooctanoyl-[acyl-carrier protein] + H+ + NADPH <=> (R)-3-Hydroxyoctanoyl-[acyl-carrier protein] + NADP+ | cytosol | 1.1.1.100 | SAG0344_RS113460 or SAG0344_RS118510 | -
3HAD80: 3-hydroxyacyl-[acyl-carrier-protein] dehydratase (n-C8:0) | (R)-3-Hydroxyoctanoyl-[acyl-carrier protein] => H2O + trans-Oct-2-enoyl-[acyl-carrier protein] | cytosol | 4.2.1.59 | - | -
EAR80x: enoyl-[acyl-carrier-protein] reductase (NADH) (n-C8:0) | H+ + NADH + trans-Oct-2-enoyl-[acyl-carrier protein] => NAD+ + Octanoyl-ACP (n-C8:0ACP) | cytosol | 1.3.1.9 | - | -
3OAS100: 3-oxoacyl-[acyl-carrier-protein] synthase (n-C10:0) | H+ + Malonyl-[acyl-carrier protein] + Octanoyl-ACP (n-C8:0ACP) => 3-Oxodecanoyl-[acyl-carrier protein] + acyl carrier protein + CO2 | cytosol | 2.3.1.41 | SAG0344_RS118490 and (SAG0344_RS118515 or SAG0344_RS113495) | -
3OAR100: 3-oxoacyl-[acyl-carrier-protein] reductase (n-C10:0) | 3-Oxodecanoyl-[acyl-carrier protein] + H+ + NADPH <=> (R)-3-Hydroxydecanoyl-[acyl-carrier protein] + NADP+ | cytosol | 1.1.1.100 | SAG0344_RS113460 or SAG0344_RS118510 | -
3HAD100: 3-hydroxyacyl-[acyl-carrier-protein] dehydratase (n-C10:0) | (R)-3-Hydroxydecanoyl-[acyl-carrier protein] => H2O + trans-Dec-2-enoyl-[acyl-carrier protein] | cytosol | 4.2.1.59 | - | -
EAR100x: enoyl-[acyl-carrier-protein] reductase (NADH) (n-C10:0) | H+ + NADH + trans-Dec-2-enoyl-[acyl-carrier protein] => Decanoyl-ACP (n-C10:0ACP) + NAD+ | cytosol | 1.3.1.9 | - | -
3OAS120: 3-oxoacyl-[acyl-carrier-protein] synthase (n-C12:0) | Decanoyl-ACP (n-C10:0ACP) + H+ + Malonyl-[acyl-carrier protein] => 3-Oxododecanoyl-[acyl-carrier protein] + acyl carrier protein + CO2 | cytosol | 2.3.1.41 | (SAG0344_RS113495 or SAG0344_RS118515) and SAG0344_RS118490 | -
3OAR120: 3-oxoacyl-[acyl-carrier-protein] reductase (n-C12:0) | 3-Oxododecanoyl-[acyl-carrier protein] + H+ + NADPH <=> (R)-3-Hydroxydodecanoyl-[acyl-carrier protein] + NADP+ | cytosol | 1.1.1.100 | SAG0344_RS118510 or SAG0344_RS113460 | -
3HAD120: 3-hydroxyacyl-[acyl-carrier-protein] dehydratase (n-C12:0) | (R)-3-Hydroxydodecanoyl-[acyl-carrier protein] => H2O + trans-Dodec-2-enoyl-[acyl-carrier protein] | cytosol | 4.2.1.59 | - | -
EAR120x: enoyl-[acyl-carrier-protein] reductase (NADH) (n-C12:0) | H+ + NADH + trans-Dodec-2-enoyl-[acyl-carrier protein] => Dodecanoyl-ACP (n-C12:0ACP) + NAD+ | cytosol | 1.3.1.9 | - | -
3OAS140: 3-oxoacyl-[acyl-carrier-protein] synthase (n-C14:0) | Dodecanoyl-ACP (n-C12:0ACP) + H+ + Malonyl-[acyl-carrier protein] => 3-Oxotetradecanoyl-[acyl-carrier protein] + acyl carrier protein + CO2 | cytosol | 2.3.1.41 | SAG0344_RS118490 and (SAG0344_RS118515 or SAG0344_RS113495) | -
3OAR140: 3-oxoacyl-[acyl-carrier-protein] reductase (n-C14:0) | 3-Oxotetradecanoyl-[acyl-carrier protein] + H+ + NADPH <=> (R)-3-Hydroxytetradecanoyl-[acyl-carrier protein] + NADP+ | cytosol | 1.1.1.100 | SAG0344_RS118510 or SAG0344_RS113460 | -
3HAD140: 3-hydroxyacyl-[acyl-carrier-protein] dehydratase (n-C14:0) | (R)-3-Hydroxytetradecanoyl-[acyl-carrier protein] => H2O + trans-Tetradec-2-enoyl-[acyl-carrier protein] | cytosol | 4.2.1.59 | - | -
EAR140x: enoyl-[acyl-carrier-protein] reductase (NADH) (n-C14:0) | H+ + NADH + trans-Tetradec-2-enoyl-[acyl-carrier protein] => Myristoyl-ACP (n-C14:0ACP) + NAD+ | cytosol | 1.3.1.9 | - | -
3OAS160: 3-oxoacyl-[acyl-carrier-protein] synthase (n-C16:0) | H+ + Malonyl-[acyl-carrier protein] + Myristoyl-ACP (n-C14:0ACP) => 3-Oxohexadecanoyl-[acyl-carrier protein] + acyl carrier protein + CO2 | cytosol | 2.3.1.41 | (SAG0344_RS118515 or SAG0344_RS113495) and SAG0344_RS118490 | -
3OAR160: 3-oxoacyl-[acyl-carrier-protein] reductase (n-C16:0) | 3-Oxohexadecanoyl-[acyl-carrier protein] + H+ + NADPH <=> R-3-hydroxypalmitoyl-[acyl-carrier protein] + NADP+ | cytosol | 1.1.1.100 | SAG0344_RS113460 or SAG0344_RS118510 | -
3HAD160: 3-hydroxyacyl-[acyl-carrier-protein] dehydratase (n-C16:0) | R-3-hydroxypalmitoyl-[acyl-carrier protein] => H2O + trans-Hexadec-2-enoyl-[acyl-carrier protein] | cytosol | 4.2.1.59 | - | -
EAR160x: enoyl-[acyl-carrier-protein] reductase (NADH) (n-C16:0) | H+ + NADH + trans-Hexadec-2-enoyl-[acyl-carrier protein] => NAD+ + Palmitoyl-ACP (n-C16:0ACP) | cytosol | 1.3.1.9 | - | -
3OAS180: 3-oxoacyl-[acyl-carrier-protein] synthase (n-C18:0) | H+ + Malonyl-[acyl-carrier protein] + Palmitoyl-ACP (n-C16:0ACP) => 3-Oxooctadecanoyl-[acyl-carrier protein] + acyl carrier protein + CO2 | cytosol | 2.3.1.41 | SAG0344_RS118490 and (SAG0344_RS113495 or SAG0344_RS118515) | -
3OAR180: 3-oxoacyl-[acyl-carrier-protein] reductase (n-C18:0) | 3-Oxooctadecanoyl-[acyl-carrier protein] + H+ + NADPH <=> (R)-3-Hydroxyoctadecanoyl-[acyl-carrier protein] + NADP+ | cytosol | 1.1.1.100 | SAG0344_RS113460 or SAG0344_RS118510 | -
3HAD180: 3-hydroxyacyl-[acyl-carrier-protein] dehydratase (n-C18:0) | (R)-3-Hydroxyoctadecanoyl-[acyl-carrier protein] => H2O + trans-octadec-2-enoyl-[acyl-carrier protein] | cytosol | 4.2.1.59 | - | -
EAR180x: enoyl-[acyl-carrier-protein] reductase (NADH) (n-C18:0) | H+ + NADH + trans-octadec-2-enoyl-[acyl-carrier protein] => NAD+ + Octadecanoyl-ACP (n-C18:0ACP) | cytosol | 1.3.1.9 | - | -